# De Novo Triacylglycerol Biosynthesis TG(20:0/21:0/a-17:0) (SMP0105527, PW106568)

Organism: Rattus norvegicus
Category: Metabolic

## Summary
A triglyceride (TG, triacylglycerol, TAG, or triacylglyceride) is an ester derived from glycerol and three fatty acids. Triglycerides are the main constituents of body fat in humans and other animals, as well as vegetable fat. They are also present in the blood to enable the bidirectional transference of adipose fat and blood glucose from the liver, and are a major component of human skin oils (Wikipedia). De novo biosynthesis of triglycerides is also known as the phosphatidic acid pathway, and it is mainly associated with the liver and adipose tissue. All membrane-localized enzymes are coloured dark green in the image. First, dihydroxyacetone phosphate (or glycerone phosphate) from glycolysis is used by the cytosolic enzyme glycerol-3-phosphate dehydrogenase [NAD(+)] to synthesize sn-glycerol 3-phosphate. Second, the mitochondrial outer membrane enzyme glycerol-3-phosphate acyltransferase esterifies an acyl-group to the sn-1 position of sn-glycerol 3-phosphate to form 1-acyl-sn-glycerol 3-phosphate (lysophosphatidic acid or LPA). The next three steps are localized to the endoplasmic reticulum membrane. The enzyme 1-acyl-sn-glycerol-3-phosphate acyltransferase converts LPA into phosphatidic acid (1,2-diacyl-sn-glycerol 3-phosphate) by esterifying an acyl-group to the sn-2 position of the glycerol backbone. Next, magnesium-dependent phosphatidate phosphatase catalyzes the conversion of phosphatidic acid into diacylglycerol. Last, the enzyme diacylglycerol O-acyltransferase synthesizes triacylglycerol from diacylglycerol and a fatty acyl-CoA.

## Reactions and transport
1. NADH + Dihydroxyacetone phosphate + Hydrogen Ion => NAD + Glycerol 3-phosphate; catalyst: Glycerol-3-phosphate dehydrogenase [NAD(+)], cytoplasmic (Gpd1l)
2. Eicosanoyl-CoA + Glycerol 3-phosphate => Coenzyme A + LPA(20:0/0:0); catalyst: Glycerol-3-phosphate acyltransferase 2, mitochondrial (Gpat2)
3. Transport: LPA(20:0/0:0) [Mitochondrial Outer Membrane] => LPA(20:0/0:0) [Endoplasmic Reticulum Membrane]
4. LPA(20:0/0:0) + Heneicosanoyl-CoA => Coenzyme A + PA(20:0/21:0); catalyst: 1-acylglycerol-3-phosphate O-acyltransferase 1
5. Water + PA(20:0/21:0) => DG(20:0/21:0/0:0) + Phosphate; catalyst: Lipin 2
6. Anteisoheptadecanoyl-CoA + DG(20:0/21:0/0:0) => Coenzyme A + TG(20:0/21:0/a-17:0); catalyst: Diacylglycerol O-acyltransferase (Dgat1)

## Linked pathways
Glycolysis via Dihydroxyacetone phosphate

## Proteins
Glycerol-3-phosphate dehydrogenase [NAD(+)] (Gpd1l, D3ZAP9); Glycerol-3-phosphate acyltransferase 2, mitochondrial (Gpat2, D3ZI76); 1-acylglycerol-3-phosphate O-acyltransferase 1; Lipin 2; Diacylglycerol O-acyltransferase 1 (Dgat1, Q9ERM3)

## Metabolites
Anteisoheptadecanoyl-CoA; Coenzyme A; DG(20:0/21:0/0:0); Dihydroxyacetone phosphate; Eicosanoyl-CoA; Glycerol 3-phosphate; Heneicosanoyl-CoA; Hydrogen Ion; LPA(20:0/0:0); NAD; NADH; PA(20:0/21:0); Phosphate; TG(20:0/21:0/a-17:0); Water